One carbon pool by folate in Bradyrhizobium sp.
Subsystem of KBase model GCF_900011245.1, a genome-scale metabolic model of Bradyrhizobium sp.. It holds 7 reactions and 4 genes.
The model file names no subsystems; reactions are grouped by the subsystem or pathway that their identifiers have in BiGG, VMH, KEGG or MetaCyc, so a group may be only a fragment of its pathway.

reaction | equation | compartment | EC | gene rule | PMID
rxn00910_c0: 5-methyltetrahydrofolate:NADP+ oxidoreductase | NADP + 5-Methyltetrahydrofolate <-> NADPH + H+ + 5-10-Methylenetetrahydrofolate | cytosol | 1.5.1.20 | BN2626_RS20355 | -
rxn00907_c0: 5,10-methylenetetrahydrofolate:NADP+ oxidoreductase | NADP + 5-10-Methylenetetrahydrofolate <-> NADPH + 5-10-Methenyltetrahydrofolate | cytosol | 1.5.1.5 | BN2626_RS01485 | -
rxn01211_c0: 5,10-Methenyltetrahydrofolate 5-hydrolase(decyclizing) | H2O + 5-10-Methenyltetrahydrofolate <-> H+ + 10-Formyltetrahydrofolate | cytosol | 3.5.4.9 | BN2626_RS01485 | -
rxn04954_c0: 5-methyltetrahydrofolate:NAD+ oxidoreductase | NAD + 5-Methyltetrahydrofolate <-> NADH + H+ + 5-10-Methylenetetrahydrofolate | cytosol | 1.5.1.20 | BN2626_RS20355 | -
rxn01653_c0: 5-Formyltetrahydrofolate cyclo-ligase (ADP-forming) | ATP + 5-Formyltetrahydrofolate -> ADP + Phosphate + 5-10-Methenyltetrahydrofolate | cytosol | 6.3.3.2 | BN2626_RS20890 | -
rxn00686_c0: 5,6,7,8-Tetrahydrofolate:NADP+ oxidoreductase | NADP + Tetrahydrofolate <-> NADPH + H+ + Dihydrofolate | cytosol | 1.5.1.3 | BN2626_RS25080 | -
rxn01602_c0: Dihydrofolate:NADP+ oxidoreductase | NADP + Dihydrofolate <-> NADPH + H+ + Folate | cytosol | 1.5.1.3 | BN2626_RS25080 | -

Genes: BN2626_RS20355, BN2626_RS01485, BN2626_RS20890, BN2626_RS25080